One subsystem of reduced_model_S35 (LewisLabUCSD/iCHO3K), a genome-scale metabolic model of an organism or community that the file does not name: 9 reactions and 9 genes.

1. L-asparaginase (mitochondrial), EC 3.5.1.1, 3.5.1.38, 3.5.5.4
   l-asparagine + h2o -> l-aspartate(1-) + ammonium  (mitochondrion)
   Genes: Asrgl1

2. aspartate transaminase, EC 2.6.1.1
   l-aspartate(1-) + 2-oxoglutarate <-> l-glutamate(1-) + oxaloacetate  (mitochondrion)
   Genes: Got2

3. D-aspartate oxidase, peroxisomal, EC 1.4.3.1, 1.4.3.15
   d-aspartate(1-) + h2o + o2 -> hydrogen peroxide + ammonium + oxaloacetate  (peroxisome)
   Genes: Ddo

4. 2-Oxoglutaramate amidohydrolase, EC 3.5.1.111, 3.5.1.3
   h2o + 2-oxoglutaramate -> ammonium + 2-oxoglutarate  (cytosol)
   Genes: Nit2

5. aspartate transaminase, EC 2.6.1.1
   l-aspartate(1-) + 2-oxoglutarate <-> l-glutamate(1-) + oxaloacetate  (cytosol)
   Genes: Got1 or Got1l1

6. GAUGE-R00270
   ammonium [cytosol] + 2-oxoglutarate [cytosol] <-> h2o [endoplasmic reticulum] + 4-oxoglutaramate [cytosol]
   Genes: Tat or Nit2

7. alanine racemase, EC 5.1.1.1
   l-alanine <-> d-alanine  (cytosol)
   Genes: Plpbp

8. L-asparaginase, EC 3.5.1.1, 3.5.1.38, 3.5.5.4
   l-asparagine + h2o -> l-aspartate(1-) + ammonium  (cytosol)
   Genes: Asrgl1

9. asparagine synthase (glutamine-hydrolysing), EC 6.3.5.4
   l-aspartate(1-) + atp c10h12n5o13p3 + h2o + l-glutamine -> amp c10h12n5o7p + H+ + diphosphate + l-asparagine + l-glutamate(1-)  (cytosol)
   Genes: Asns

Genes: Asrgl1, Asns, Got1, Got1l1, Got2, Ddo, Tat, Nit2, Plpbp

Subsystem: ALANINE AND ASPARTATE METABOLISM